Pseudomonas_aeruginosa_F9670_SEED_model (liaochen1988/Source_code_for_Pseudomonas_Metabolomics_Paper): Peptidoglycan biosynthesis
Organism: Pseudomonas aeruginosa
7 reactions and 5 genes.
The model file names no subsystems; reactions are grouped by the subsystem or pathway that their identifiers have in BiGG, VMH, KEGG or MetaCyc, so a group may be only a fragment of its pathway.

1. UDP N acetylmuramoyl L alanyl D glutamate L lysine gamma ligase ADP forming, EC 6.3.2.7
   ATP + L-Lysine + UDP-N-acetylmuramoyl-L-alanyl-D-glutamate <-> ADP + Phosphate + H+ + UDP-N-acetylmuramoyl-L-alanyl-D-glutamyl-L-lysine  (cytosol_0)
   Genes: fig|287.6615.peg.6138

2. Undecaprenyl-diphosphate phosphohydrolase, EC 3.6.1.27
   H2O + Bactoprenyl diphosphate -> Phosphate + 2 H+ + Undecaprenylphosphate  (cytosol_0)
   Genes: fig|287.6615.peg.3431

3. UDPMurAcoyl L Ala D gamma Glu L Lys D Ala D Ala undecaprenyl phosphate phospho N acetylmuramoyl pentapeptide transferase, EC 2.7.8.13
   Undecaprenylphosphate + UDPMurAc(oyl-L-Ala-D-gamma-Glu-L-Lys-D-Ala-D-Ala) <-> UMP + MurAc(oyl-L-Ala-D-gamma-Glu-L-Lys-D-Ala-D-Ala)-diphospho- undecaprenol  (cytosol_0)
   Genes: fig|287.6615.peg.5108

4. UDP N acetylmuramoyl L alanyl gamma D glutamyl meso 2 6 diaminopimeloyl D alanyl D alanine undecaprenyl phosphate phospho N acetylmuramoyl pentapeptide transferase, EC 2.7.8.13
   Undecaprenylphosphate + UDP-N-acetylmuramoyl-L-alanyl-D-glutamyl-6-carboxy-L-lysyl-D-alanyl- D-alanine <-> UMP + Undecaprenyl-diphospho-N-acetylmuramoyl-L-alanyl-D-glutamyl-meso-2-6-diaminopimeloyl-D-alanyl-D-alanine  (cytosol_0)
   Genes: fig|287.6615.peg.5108

5. UDP N acetyl D glucosamine undecaprenyl diphospho N acetylmuramoyl L alanyl gamma D glutamyl meso 2 6 diaminopimeloyl D alanyl D alanine 4 beta N acetylglucosaminlytransferase, EC 2.4.1.227
   UDP-N-acetylglucosamine + Undecaprenyl-diphospho-N-acetylmuramoyl-L-alanyl-D-glutamyl-meso-2-6-diaminopimeloyl-D-alanyl-D-alanine <-> UDP + Undecaprenyl-diphospho-N-acetylmuramoyl--N-acetylglucosamine-L-ala-D-glu-meso-2-6-diaminopimeloyl-D-ala-D-ala  (cytosol_0)
   Genes: fig|287.6615.peg.5105

6. UDP N acetyl D glucosamine N acetyl alpha D muramyloyl L Ala gamma D Glu L Lys D Ala D Ala diphosphoundecaprenol 4 beta N acetylglucosaminlytransferase, EC 2.4.1.227
   UDP-N-acetylglucosamine + MurAc(oyl-L-Ala-D-gamma-Glu-L-Lys-D-Ala-D-Ala)-diphospho- undecaprenol <-> UDP + Undecaprenyl-diphospho-N-acetylmuramoyl-(N-acetylglucosamine)-L-alanyl-gamma-D-glutamyl-L-lysyl-D-alanyl-D-alanine  (cytosol_0)
   Genes: fig|287.6615.peg.5105

7. Undecaprenyl diphospho N acetylmuramoyl N acetylglucosamine L alanyl gamma D glutamyl L lysyl D alanyl D alanine ammonia ligase ADP forming, EC 6.3.5.-
   ATP + NH3 + Undecaprenyl-diphospho-N-acetylmuramoyl-(N-acetylglucosamine)-L-alanyl-gamma-D-glutamyl-L-lysyl-D-alanyl-D-alanine -> ADP + Phosphate + H+ + Undecaprenyl-diphospho-N-acetylmuramoyl-(N-acetylglucosamine)-L-alanyl-D-isoglutaminyl-L-lysyl-D-alanyl-D-alanine  (cytosol_0)
   Genes: fig|287.6615.peg.6017

Genes: fig|287.6615.peg.5105, fig|287.6615.peg.5108, fig|287.6615.peg.6138, fig|287.6615.peg.6017, fig|287.6615.peg.3431